Metabolic pathways - Bordetella pertussis Tohama I (part 2 of 7)
KEGG pathway bpe01100
Organism: Bordetella pertussis Tohama I (Prokaryotes > Bacteria > Betaproteobacteria > Bordetella)
The steps and any description are KEGG's general ones. This genome's genes are matched to them by orthology.

[Pimeloyl-ACP biosynthesis, BioC-BioH pathway, malonyl-ACP => pimeloyl-ACP (module M00572, complete in this genome)]
(6) Glutaryl-[acp] methyl ester <=> 3-Ketopimeloyl-[acp] methyl ester. Glutaryl-[acp] methyl ester + Malonyl-[acyl-carrier protein] <=> 3-Ketopimeloyl-[acp] methyl ester + CO2 + Acyl-carrier protein (R10119, EC 2.3.1.179). Catalysed by 3-oxoacyl-[acyl-carrier-protein] synthase II: fabF.
(7) 3-Ketopimeloyl-[acp] methyl ester <=> 3-Hydroxypimeloyl-[acp] methyl ester. 3-Ketopimeloyl-[acp] methyl ester + NADPH + H+ <=> 3-Hydroxypimeloyl-[acp] methyl ester + NADP+ (R10120, EC 1.1.1.100). Catalysed by 3-oxoacyl-[acyl-carrier protein] reductase: BP0466, BP0772, BP0813, BP0859, fabG, BP1668, BP2841, BP3010.
(8) 3-Hydroxypimeloyl-[acp] methyl ester <=> Enoylpimeloyl-[acp] methyl ester. 3-Hydroxypimeloyl-[acp] methyl ester <=> Enoylpimeloyl-[acp] methyl ester + H2O (R10121, EC 4.2.1.59). Catalysed by 3-hydroxyacyl-[acyl-carrier-protein] dehydratase: fabZ.
(9) Enoylpimeloyl-[acp] methyl ester <=> Pimeloyl-[acyl-carrier protein] methyl ester. Enoylpimeloyl-[acp] methyl ester + NADPH + H+ <=> Pimeloyl-[acyl-carrier protein] methyl ester + NADP+ (R10122, EC 1.3.1.10). Catalysed by enoyl-[acyl-carrier protein] reductase I: fabI.
(10) Pimeloyl-[acyl-carrier protein] methyl ester <=> Pimeloyl-[acyl-carrier protein]. Pimeloyl-[acyl-carrier protein] methyl ester + H2O <=> Pimeloyl-[acyl-carrier protein] + Methanol (R09725, EC 3.1.1.85). Catalysed by pimeloyl-[acyl-carrier protein] methyl ester esterase: BP2163.

[Histidine biosynthesis, PRPP => histidine (module M00026, complete in this genome)]
(1) 5-Phospho-alpha-D-ribose 1-diphosphate <=> 1-(5-Phospho-D-ribosyl)-ATP. 1-(5-Phospho-D-ribosyl)-ATP + Diphosphate <=> ATP + 5-Phospho-alpha-D-ribose 1-diphosphate (R01071, EC 2.4.2.17). Catalysed by ATP phosphoribosyltransferase: hisG (BP3767); ATP phosphoribosyltransferase regulatory subunit: BP2189.
(2) 1-(5-Phospho-D-ribosyl)-ATP <=> Phosphoribosyl-AMP. 1-(5-Phospho-D-ribosyl)-ATP + H2O <=> Phosphoribosyl-AMP + Diphosphate (R04035, EC 3.6.1.31). Catalysed by phosphoribosyl-ATP pyrophosphohydrolase: hisE (BP3775).
(3) Phosphoribosyl-AMP <=> 5-(5-Phospho-D-ribosylaminoformimino)-1-(5-phosphoribosyl)-imidazole-4-carboxamide. Phosphoribosyl-AMP + H2O <=> 5-(5-Phospho-D-ribosylaminoformimino)-1-(5-phosphoribosyl)-imidazole-4-carboxamide (R04037, EC 3.5.4.19). Catalysed by phosphoribosyl-AMP cyclohydrolase: hisI (BP3774).
(4) 5-(5-Phospho-D-ribosylaminoformimino)-1-(5-phosphoribosyl)-imidazole-4-carboxamide <=> N-(5'-Phospho-D-1'-ribulosylformimino)-5-amino-1-(5''-phospho-D-ribosyl)-4-imidazolecarboxamide (R04640, EC 5.3.1.16). Catalysed by phosphoribosylformimino-5-aminoimidazole carboxamide ribotide isomerase: hisA (BP3772).
(5) N-(5'-Phospho-D-1'-ribulosylformimino)-5-amino-1-(5''-phospho-D-ribosyl)-4-imidazolecarboxamide <=> D-erythro-1-(Imidazol-4-yl)glycerol 3-phosphate. N-(5'-Phospho-D-1'-ribulosylformimino)-5-amino-1-(5''-phospho-D-ribosyl)-4-imidazolecarboxamide + L-Glutamine <=> D-erythro-1-(Imidazol-4-yl)glycerol 3-phosphate + 1-(5'-Phosphoribosyl)-5-amino-4-imidazolecarboxamide + L-Glutamate (R04558, EC 4.3.2.10). Catalysed by imidazole glycerol-phosphate synthase subunit HisF: hisF (BP3773); imidazole glycerol-phosphate synthase subunit HisH: hisH (BP3771).
(6) D-erythro-1-(Imidazol-4-yl)glycerol 3-phosphate <=> 3-(Imidazol-4-yl)-2-oxopropyl phosphate. D-erythro-1-(Imidazol-4-yl)glycerol 3-phosphate <=> 3-(Imidazol-4-yl)-2-oxopropyl phosphate + H2O (R03457, EC 4.2.1.19). Catalysed by imidazoleglycerol-phosphate dehydratase: hisB (BP3770).
(7) 3-(Imidazol-4-yl)-2-oxopropyl phosphate <=> L-Histidinol phosphate. L-Histidinol phosphate + 2-Oxoglutarate <=> 3-(Imidazol-4-yl)-2-oxopropyl phosphate + L-Glutamate (R03243, EC 2.6.1.9). Catalysed by histidinol-phosphate aminotransferase: his1 (BP2194), hisC (BP3769).
(8) L-Histidinol phosphate <=> L-Histidinol. Reaction R03013. No gene is listed for this step.
(9) L-Histidinol <=> L-Histidinal. L-Histidinol + NAD+ <=> L-Histidinal + NADH + H+ (R03012, EC 1.1.1.23). Catalysed by histidinol dehydrogenase: hisD (BP3768).
(10) L-Histidinal <=> L-Histidine. L-Histidinal + H2O + NAD+ <=> L-Histidine + NADH + H+ (R01163, EC 1.1.1.23). Catalysed by histidinol dehydrogenase: hisD.

[Ubiquinone biosynthesis, prokaryotes, chorismate (+ polyprenyl-PP) => ubiquinol (module M00117, complete in this genome)]
(1) Chorismate <=> 4-Hydroxybenzoate. 4-Hydroxybenzoate + Pyruvate <=> Chorismate (R01302, EC 4.1.3.40). Catalysed by chorismate lyase: BP0981.
(2) 4-Hydroxybenzoate + all-trans-Polyprenyl diphosphate <=> 4-Hydroxy-3-polyprenylbenzoate. all-trans-Polyprenyl diphosphate + 4-Hydroxybenzoate <=> 4-Hydroxy-3-polyprenylbenzoate + Diphosphate (R05000, EC 2.5.1.39). Catalysed by 4-hydroxybenzoate polyprenyltransferase: BP3684.
(3) 4-Hydroxy-3-polyprenylbenzoate <=> 2-Polyprenylphenol. 2-Polyprenylphenol + CO2 <=> 4-Hydroxy-3-polyprenylbenzoate (R04985, EC 4.1.1.98). Catalysed by 4-hydroxy-3-polyprenylbenzoate decarboxylase: ubiD (BP1060); flavin prenyltransferase: BP0681.
(4) 2-Polyprenylphenol <=> 2-Polyprenyl-6-hydroxyphenol. 2-Polyprenylphenol + NADPH + H+ + Oxygen <=> 2-Polyprenyl-6-hydroxyphenol + NADP+ + H2O (R08768, EC 1.14.13.240). Catalysed by 2-polyprenylphenol 6-hydroxylase: BP3269.
(5) 2-Polyprenyl-6-hydroxyphenol <=> 2-Polyprenyl-6-methoxyphenol. 2-Polyprenyl-6-hydroxyphenol + S-Adenosyl-L-methionine <=> 2-Polyprenyl-6-methoxyphenol + S-Adenosyl-L-homocysteine (R08769, EC 2.1.1.222). Catalysed by 2-polyprenyl-6-hydroxyphenyl methylase / 3-demethylubiquinone-9 3-methyltransferase: ubiG (BP0942).
(6) 2-Polyprenyl-6-methoxyphenol <=> 2-Methoxy-6-all-trans-polyprenyl-1,4-benzoquinol. 2-Polyprenyl-6-methoxyphenol + Oxygen <=> 2-Methoxy-6-all-trans-polyprenyl-1,4-benzoquinol + H2O (R12658, EC 1.14.13.-). Catalysed by 2-octaprenyl-6-methoxyphenol hydroxylase: BP3413.
(7) 2-Methoxy-6-all-trans-polyprenyl-1,4-benzoquinol <=> 5-Methoxy-2-methyl-3-(all-trans-polyprenyl)benzene-1,4-diol. S-Adenosyl-L-methionine + 2-Methoxy-6-all-trans-polyprenyl-1,4-benzoquinol <=> S-Adenosyl-L-homocysteine + 5-Methoxy-2-methyl-3-(all-trans-polyprenyl)benzene-1,4-diol (R09737, EC 2.1.1.201). Catalysed by demethylmenaquinone methyltransferase / 2-methoxy-6-polyprenyl-1,4-benzoquinol methylase: ubiE (BP0161).
(8) 5-Methoxy-2-methyl-3-(all-trans-polyprenyl)benzene-1,4-diol <=> 3-Demethylubiquinol. 5-Methoxy-2-methyl-3-(all-trans-polyprenyl)benzene-1,4-diol + Reduced acceptor + Oxygen <=> 3-Demethylubiquinol + Acceptor + H2O (R12067, EC 1.14.99.60). Catalysed by 3-demethoxyubiquinol 3-hydroxylase: BP3152.
(9) 3-Demethylubiquinol <=> Ubiquinol. S-Adenosyl-L-methionine + 3-Demethylubiquinol <=> S-Adenosyl-L-homocysteine + Ubiquinol (R12657, EC 2.1.1.64). Catalysed by 2-polyprenyl-6-hydroxyphenyl methylase / 3-demethylubiquinone-9 3-methyltransferase: ubiG.

[Methylcitrate cycle (module M00982, complete in this genome)]
(1) Oxaloacetate + Propanoyl-CoA <=> 2-Methylcitrate. 2-Methylcitrate + CoA <=> Propanoyl-CoA + Oxaloacetate + H2O (R00931, EC 2.3.3.5). Catalysed by 2-methylcitrate synthase: prpC.
(2) 2-Methylcitrate <=> 2-Methyl-trans-aconitate. 2-Methylcitrate <=> 2-Methyl-trans-aconitate + H2O (R11263, EC 4.2.1.117). Catalysed by 2-methylcitrate dehydratase (2-methyl-trans-aconitate forming): acnA (BP2369).
(3) 2-Methyl-trans-aconitate <=> (Z)-But-2-ene-1,2,3-tricarboxylate (R11264, EC 5.3.3.-). Catalysed by 2-methylaconitate isomerase: BP2370.
Alternative to steps 2-3: 2-Methylcitrate <=> (Z)-But-2-ene-1,2,3-tricarboxylate. 2-Methylcitrate <=> (Z)-But-2-ene-1,2,3-tricarboxylate + H2O (R04424, EC 4.2.1.79). Catalysed by 2-methylcitrate dehydratase: prpD (BP2371).
(4) (Z)-But-2-ene-1,2,3-tricarboxylate <=> (2S,3R)-3-Hydroxybutane-1,2,3-tricarboxylate. (2S,3R)-3-Hydroxybutane-1,2,3-tricarboxylate <=> (Z)-But-2-ene-1,2,3-tricarboxylate + H2O (R04425, EC 4.2.1.99). Catalysed by aconitate hydratase 2 / 2-methylisocitrate dehydratase: acnB; aconitate hydratase A / 2-methylisocitrate dehydratase: acnA.
(5) (2S,3R)-3-Hydroxybutane-1,2,3-tricarboxylate <=> Succinate. (2S,3R)-3-Hydroxybutane-1,2,3-tricarboxylate <=> Pyruvate + Succinate (R00409, EC 4.1.3.30). Catalysed by isocitrate/methylisocitrate lyase: aceA (BP2085).
(6) Succinate <=> Fumarate. Reaction R02164 (sdhA, sdhB, sdhC, sdhD), as in step 8 of module M00009.
(7) Fumarate <=> (S)-Malate. Reaction R01082 (fumC), as in step 9 of module M00009.
(8) (S)-Malate <=> Oxaloacetate. Reaction R00342 (mdH), as in step 10 of module M00009.

[Deoxyribonucleotide biosynthesis, ADP/GDP/CDP/UDP => dATP/dGTP/dCTP/dUTP (module M00053, complete in this genome)]
(1) ADP <=> dADP. dADP + Thioredoxin disulfide + H2O <=> Thioredoxin + ADP (R02017, EC 1.17.4.1). Catalysed by ribonucleoside-diphosphate reductase alpha chain: nrdA (BP2983); ribonucleoside-diphosphate reductase beta chain: nrdB (BP2984).
(2) dADP <=> dATP. ATP + dADP <=> ADP + dATP (R01137, EC 2.7.4.6). Catalysed by nucleoside-diphosphate kinase: ndk (BP2202).
(3) New starting compound: GDP <=> dGDP. dGDP + Thioredoxin disulfide + H2O <=> GDP + Thioredoxin (R02019, EC 1.17.4.1). Catalysed by ribonucleoside-diphosphate reductase alpha chain: nrdA; ribonucleoside-diphosphate reductase beta chain: nrdB.
(4) dGDP <=> dGTP. ATP + dGDP <=> ADP + dGTP (R01857, EC 2.7.4.6). Catalysed by nucleoside-diphosphate kinase: ndk.
(5) New starting compound: CDP <=> dCDP. dCDP + Thioredoxin disulfide + H2O <=> Thioredoxin + CDP (R02024, EC 1.17.4.1). Catalysed by ribonucleoside-diphosphate reductase alpha chain: nrdA; ribonucleoside-diphosphate reductase beta chain: nrdB.
(6) dCDP <=> dCTP. ATP + dCDP <=> ADP + dCTP (R02326, EC 2.7.4.6). Catalysed by nucleoside-diphosphate kinase: ndk.
(7) New starting compound: UDP <=> dUDP. dUDP + Thioredoxin disulfide + H2O <=> Thioredoxin + UDP (R02018, EC 1.17.4.1). Catalysed by ribonucleoside-diphosphate reductase alpha chain: nrdA; ribonucleoside-diphosphate reductase beta chain: nrdB.
(8) dUDP <=> dUTP. ATP + dUDP <=> ADP + dUTP (R02331, EC 2.7.4.6). Catalysed by nucleoside-diphosphate kinase: ndk.

[Siroheme biosynthesis, glutamyl-tRNA => siroheme (module M00846, complete in this genome)]
(1) L-Glutamyl-tRNA(Glu) <=> (S)-4-Amino-5-oxopentanoate. Reaction R04109 (hemA), as in step 2 of module M00121.
(2) (S)-4-Amino-5-oxopentanoate <=> 5-Aminolevulinate. Reaction R02272 (hemL), as in step 3 of module M00121.
(3) 5-Aminolevulinate <=> Porphobilinogen. Reaction R00036 (hemB), as in step 4 of module M00121.
(4) Porphobilinogen <=> Hydroxymethylbilane. Reaction R00084 (HemC), as in step 5 of module M00121.
(5) Hydroxymethylbilane <=> Uroporphyrinogen III. Reaction R03165 (BP2536), as in step 6 of module M00121.
(6) Uroporphyrinogen III <=> Precorrin 2. 2 S-Adenosyl-L-methionine + Uroporphyrinogen III <=> 2 S-Adenosyl-L-homocysteine + Precorrin 2 (R03194, EC 2.1.1.107). Catalysed by uroporphyrin-III C-methyltransferase / precorrin-2 dehydrogenase / sirohydrochlorin ferrochelatase: cysG (BP1055); uroporphyrin-III C-methyltransferase: BP2535.
(7) Precorrin 2 <=> Sirohydrochlorin. Precorrin 2 + NAD+ <=> Sirohydrochlorin + NADH + H+ (R03947, EC 1.3.1.76). Catalysed by uroporphyrin-III C-methyltransferase / precorrin-2 dehydrogenase / sirohydrochlorin ferrochelatase: cysG.
(8) Sirohydrochlorin <=> Siroheme. Siroheme + 2 H+ <=> Fe2+ + Sirohydrochlorin (R02864, EC 4.99.1.4). Catalysed by uroporphyrin-III C-methyltransferase / precorrin-2 dehydrogenase / sirohydrochlorin ferrochelatase: cysG.

[PreQ1 biosynthesis, GTP => 7-Aminomethyl-7-deazaguanine (module M00988, complete in this genome)]
(1) GTP <=> Formamidopyrimidine nucleoside triphosphate. GTP + H2O <=> Formamidopyrimidine nucleoside triphosphate (R00428, EC 3.5.4.16). Catalysed by GTP cyclohydrolase IB: BP2797.
(2) Formamidopyrimidine nucleoside triphosphate <=> 2,5-Diaminopyrimidine nucleoside triphosphate. Formamidopyrimidine nucleoside triphosphate + H2O <=> 2,5-Diaminopyrimidine nucleoside triphosphate + Formate (R05046, EC 3.5.4.16). Catalysed by GTP cyclohydrolase IB: BP2797.
(3) 2,5-Diaminopyrimidine nucleoside triphosphate <=> 2,5-Diamino-6-(5'-triphosphoryl-3',4'-trihydroxy-2'-oxopentyl)-amino-4-oxopyrimidine (R05048, EC 3.5.4.16). Catalysed by GTP cyclohydrolase IB: BP2797.
(4) 2,5-Diamino-6-(5'-triphosphoryl-3',4'-trihydroxy-2'-oxopentyl)-amino-4-oxopyrimidine <=> 7,8-Dihydroneopterin 3'-triphosphate. 7,8-Dihydroneopterin 3'-triphosphate + H2O <=> 2,5-Diamino-6-(5'-triphosphoryl-3',4'-trihydroxy-2'-oxopentyl)-amino-4-oxopyrimidine (R04639, EC 3.5.4.16). Catalysed by GTP cyclohydrolase IB: BP2797.
(5) 7,8-Dihydroneopterin 3'-triphosphate <=> 6-Carboxy-5,6,7,8-tetrahydropterin. 7,8-Dihydroneopterin 3'-triphosphate + H2O <=> 6-Carboxy-5,6,7,8-tetrahydropterin + Acetaldehyde + Triphosphate (R09959, EC 4.1.2.50). Catalysed by 6-pyruvoyltetrahydropterin/6-carboxytetrahydropterin synthase: BP2660.
(6) 6-Carboxy-5,6,7,8-tetrahydropterin <=> 7-Carboxy-7-carbaguanine. 6-Carboxy-5,6,7,8-tetrahydropterin <=> 7-Carboxy-7-carbaguanine + Ammonia (R10002, EC 4.3.99.3). Catalysed by 7-carboxy-7-deazaguanine synthase: BP2659.
(7) 7-Carboxy-7-carbaguanine <=> 7-Cyano-7-carbaguanine. 2 ATP + Ammonia + 7-Carboxy-7-carbaguanine <=> 2 AMP + 2 Diphosphate + 7-Cyano-7-carbaguanine (R09978, EC 6.3.4.20). Catalysed by 7-cyano-7-deazaguanine synthase: BP0214.
(8) 7-Cyano-7-carbaguanine <=> 7-Aminomethyl-7-carbaguanine. 7-Aminomethyl-7-carbaguanine + 2 NADP+ <=> 7-Cyano-7-carbaguanine + 2 NADPH + 2 H+ (R07605, EC 1.7.1.13). Catalysed by 7-cyano-7-deazaguanine reductase: BP2084.

[Shikimate pathway, phosphoenolpyruvate + erythrose-4P => chorismate (module M00022, complete in this genome)]
(1) Phosphoenolpyruvate + D-Erythrose 4-phosphate <=> 2-Dehydro-3-deoxy-D-arabino-heptonate 7-phosphate. Phosphoenolpyruvate + D-Erythrose 4-phosphate + H2O <=> 2-Dehydro-3-deoxy-D-arabino-heptonate 7-phosphate + Orthophosphate (R01826, EC 2.5.1.54). Catalysed by 3-deoxy-7-phosphoheptulonate synthase: aroG (BP2908).
(2) 2-Dehydro-3-deoxy-D-arabino-heptonate 7-phosphate <=> 3-Dehydroquinate. 2-Dehydro-3-deoxy-D-arabino-heptonate 7-phosphate <=> 3-Dehydroquinate + Orthophosphate (R03083, EC 4.2.3.4). Catalysed by 3-dehydroquinate synthase: aroB (BP3657).
(3) 3-Dehydroquinate <=> 3-Dehydroshikimate. 3-Dehydroquinate <=> 3-Dehydroshikimate + H2O (R03084, EC 4.2.1.10). Catalysed by 3-dehydroquinate dehydratase II: aroQ (BP2998).
(4) 3-Dehydroshikimate <=> Shikimate. Shikimate + NADP+ <=> 3-Dehydroshikimate + NADPH + H+ (R02413, EC 1.1.1.25). Catalysed by shikimate dehydrogenase: aroE (BP3004).
(5) Shikimate <=> Shikimate 3-phosphate. ATP + Shikimate <=> ADP + Shikimate 3-phosphate (R02412, EC 2.7.1.71). Catalysed by shikimate kinase: aroK (BP3656).
(6) Shikimate 3-phosphate <=> 5-O-(1-Carboxyvinyl)-3-phosphoshikimate. Phosphoenolpyruvate + Shikimate 3-phosphate <=> Orthophosphate + 5-O-(1-Carboxyvinyl)-3-phosphoshikimate (R03460, EC 2.5.1.19). Catalysed by 3-phosphoshikimate 1-carboxyvinyltransferase: aroA (BP0948).
(7) 5-O-(1-Carboxyvinyl)-3-phosphoshikimate <=> Chorismate. 5-O-(1-Carboxyvinyl)-3-phosphoshikimate <=> Chorismate + Orthophosphate (R01714, EC 4.2.3.5). Catalysed by chorismate synthase: aroC (BP1462).

[UDP-MurNAc biosynthesis, Fru-6P => UDP-MurNAc (module M00995, complete in this genome)]
(1) D-Fructose 6-phosphate <=> D-Glucosamine 6-phosphate. L-Glutamine + D-Fructose 6-phosphate <=> L-Glutamate + D-Glucosamine 6-phosphate (R00768, EC 2.6.1.16). Catalysed by glutamine---fructose-6-phosphate transaminase (isomerizing): glmS (BP0666).
(2) D-Glucosamine 6-phosphate <=> alpha-D-Glucosamine 1-phosphate. alpha-D-Glucosamine 1-phosphate <=> D-Glucosamine 6-phosphate (R02060, EC 5.4.2.10). Catalysed by phosphoglucosamine mutase: mrsA (BP1075).
(3) alpha-D-Glucosamine 1-phosphate <=> N-Acetyl-alpha-D-glucosamine 1-phosphate. Acetyl-CoA + alpha-D-Glucosamine 1-phosphate <=> CoA + N-Acetyl-alpha-D-glucosamine 1-phosphate (R05332, EC 2.3.1.157). Catalysed by bifunctional UDP-N-acetylglucosamine pyrophosphorylase / glucosamine-1-phosphate N-acetyltransferase: glmU (BP3730).
(4) N-Acetyl-alpha-D-glucosamine 1-phosphate <=> UDP-N-acetyl-alpha-D-glucosamine. UTP + N-Acetyl-alpha-D-glucosamine 1-phosphate <=> Diphosphate + UDP-N-acetyl-alpha-D-glucosamine (R00416, EC 2.7.7.23). Catalysed by bifunctional UDP-N-acetylglucosamine pyrophosphorylase / glucosamine-1-phosphate N-acetyltransferase: glmU.
(5) UDP-N-acetyl-alpha-D-glucosamine <=> UDP-N-acetyl-3-(1-carboxyvinyl)-D-glucosamine. Phosphoenolpyruvate + UDP-N-acetyl-alpha-D-glucosamine <=> UDP-N-acetyl-3-(1-carboxyvinyl)-D-glucosamine + Orthophosphate (R00660, EC 2.5.1.7). Catalysed by UDP-N-acetylglucosamine 1-carboxyvinyltransferase: murA (BP3766).
(6) UDP-N-acetyl-3-(1-carboxyvinyl)-D-glucosamine <=> UDP-N-acetylmuramate. UDP-N-acetylmuramate + NAD+ <=> UDP-N-acetyl-3-(1-carboxyvinyl)-D-glucosamine + NADH + H+ (R03191, EC 1.3.1.98). Catalysed by UDP-N-acetylmuramate dehydrogenase: murB (BP2510). Alternatively: UDP-N-acetylmuramate + NADP+ <=> UDP-N-acetyl-3-(1-carboxyvinyl)-D-glucosamine + NADPH + H+ (R03192, EC 1.3.1.98). Catalysed by UDP-N-acetylmuramate dehydrogenase: murB.

[Tryptophan biosynthesis, chorismate => tryptophan (module M00023, complete in this genome)]
(1) Chorismate <=> Anthranilate. Chorismate + Ammonia <=> Anthranilate + Pyruvate + H2O (R00985, EC 4.1.3.27). Catalysed by anthranilate synthase component I: trpE (BP3264); anthranilate synthase component II: trpG (BP3263). Alternatively: Chorismate + L-Glutamine <=> Anthranilate + Pyruvate + L-Glutamate (R00986, EC 4.1.3.27). Catalysed by anthranilate synthase component I: trpE; anthranilate synthase component II: trpG.
(2) Anthranilate <=> N-(5-Phospho-D-ribosyl)anthranilate. N-(5-Phospho-D-ribosyl)anthranilate + Diphosphate <=> Anthranilate + 5-Phospho-alpha-D-ribose 1-diphosphate (R01073, EC 2.4.2.18). Catalysed by anthranilate phosphoribosyltransferase: trpD (BP3262).
(3) N-(5-Phospho-D-ribosyl)anthranilate <=> 1-(2-Carboxyphenylamino)-1-deoxy-D-ribulose 5-phosphate (R03509, EC 5.3.1.24). Catalysed by phosphoribosylanthranilate isomerase: trpF (BP1490).
(4) 1-(2-Carboxyphenylamino)-1-deoxy-D-ribulose 5-phosphate <=> Indoleglycerol phosphate. 1-(2-Carboxyphenylamino)-1-deoxy-D-ribulose 5-phosphate <=> Indoleglycerol phosphate + CO2 + H2O (R03508, EC 4.1.1.48). Catalysed by indole-3-glycerol phosphate synthase: trpC (BP3261).
(5) Indoleglycerol phosphate <=> L-Tryptophan. L-Serine + Indoleglycerol phosphate <=> L-Tryptophan + D-Glyceraldehyde 3-phosphate + H2O (R02722, EC 4.2.1.20). Catalysed by tryptophan synthase alpha chain: trpA (BP3590); tryptophan synthase beta chain: trpB (BP3589).

[Ornithine biosynthesis, glutamate => ornithine (module M00028, complete in this genome)]
(1) L-Glutamate <=> N-Acetyl-L-glutamate. Acetyl-CoA + L-Glutamate <=> CoA + N-Acetyl-L-glutamate (R00259, EC 2.3.1.1). Catalysed by glutamate N-acetyltransferase / amino-acid N-acetyltransferase: argJ (BP3807); amino-acid N-acetyltransferase: argA (BP2335).
(2) N-Acetyl-L-glutamate <=> N-Acetyl-L-glutamate 5-phosphate. ATP + N-Acetyl-L-glutamate <=> ADP + N-Acetyl-L-glutamate 5-phosphate (R02649, EC 2.7.2.8). Catalysed by acetylglutamate kinase: argB (BP0383).
(3) N-Acetyl-L-glutamate 5-phosphate <=> N-Acetyl-L-glutamate 5-semialdehyde. N-Acetyl-L-glutamate 5-semialdehyde + Orthophosphate + NADP+ <=> N-Acetyl-L-glutamate 5-phosphate + NADPH + H+ (R03443, EC 1.2.1.38). Catalysed by N-acetyl-gamma-glutamyl-phosphate reductase: argC (BP2960).
(4) N-Acetyl-L-glutamate 5-semialdehyde <=> N-Acetylornithine. N-Acetylornithine + 2-Oxoglutarate <=> N-Acetyl-L-glutamate 5-semialdehyde + L-Glutamate (R02283, EC 2.6.1.11). Catalysed by acetylornithine/N-succinyldiaminopimelate aminotransferase: argM, argD.
(5) N-Acetylornithine <=> L-Ornithine. N-Acetylornithine + H2O <=> Acetate + L-Ornithine (R00669, EC 3.5.1.16). Catalysed by acetylornithine deacetylase: BP0655, BP3588. Alternatively: N-Acetylornithine + L-Glutamate <=> L-Ornithine + N-Acetyl-L-glutamate (R02282, EC 2.3.1.35). Catalysed by glutamate N-acetyltransferase / amino-acid N-acetyltransferase: argJ.

[Glyoxylate cycle (module M00012, complete in this genome)]
(1) Acetyl-CoA + Oxaloacetate <=> Citrate. Reaction R00351 (BP1352, gltA, prpC), as in step 1 of module M00009.
(2) Citrate <=> cis-Aconitate. Reaction R01325 (acnA, acnB), as in step 2 of module M00009.
(3) cis-Aconitate <=> Isocitrate. Reaction R01900 (acnA, acnB), as in step 2 of module M00009.
(4) Isocitrate <=> Glyoxylate. Isocitrate <=> Succinate + Glyoxylate (R00479, EC 4.1.3.1). Catalysed by isocitrate/methylisocitrate lyase: aceA.
(5) Acetyl-CoA + Glyoxylate <=> (S)-Malate. (S)-Malate + CoA <=> Acetyl-CoA + H2O + Glyoxylate (R00472, EC 2.3.3.9). Catalysed by malate synthase: glcB (BP3680).
(6) (S)-Malate <=> Oxaloacetate. Reaction R00342 (mdH), as in step 10 of module M00009.

[Glycolysis, core module involving three-carbon compounds (module M00002, complete in this genome)]
(1) Glycerone phosphate <=> D-Glyceraldehyde 3-phosphate. D-Glyceraldehyde 3-phosphate <=> Glycerone phosphate (R01015, EC 5.3.1.1). Catalysed by triosephosphate isomerase (TIM): tpiA (BP0801).
(2) D-Glyceraldehyde 3-phosphate <=> 3-Phospho-D-glyceroyl phosphate. D-Glyceraldehyde 3-phosphate + Orthophosphate + NAD+ <=> 3-Phospho-D-glyceroyl phosphate + NADH + H+ (R01061, EC 1.2.1.12). Catalysed by glyceraldehyde 3-phosphate dehydrogenase (phosphorylating): gap (BP1000).
(3) 3-Phospho-D-glyceroyl phosphate <=> 3-Phospho-D-glycerate. ATP + 3-Phospho-D-glycerate <=> ADP + 3-Phospho-D-glyceroyl phosphate (R01512, EC 2.7.2.3). Catalysed by phosphoglycerate kinase: pgk (BP1001).
(4) 3-Phospho-D-glycerate <=> 2-Phospho-D-glycerate. 2-Phospho-D-glycerate <=> 3-Phospho-D-glycerate (R01518, EC 5.4.2.11). Catalysed by 2,3-bisphosphoglycerate-dependent phosphoglycerate mutase: gpmA (BP0607); 2,3-bisphosphoglycerate-dependent phosphoglycerate mutase: gpmB (BP1455).
(5) 2-Phospho-D-glycerate <=> Phosphoenolpyruvate. 2-Phospho-D-glycerate <=> Phosphoenolpyruvate + H2O (R00658, EC 4.2.1.11). Catalysed by enolase 1/2/3: eno (BP2386).
(6) Phosphoenolpyruvate <=> Pyruvate. ATP + Pyruvate <=> ADP + Phosphoenolpyruvate (R00200, EC 2.7.1.40). Catalysed by pyruvate kinase: pykA (BP3333).

[Threonine biosynthesis, aspartate => homoserine => threonine (module M00018, complete in this genome)]
(1) L-Aspartate <=> 4-Phospho-L-aspartate. Reaction R00480 (ask), as in step 1 of module M00016.
(2) 4-Phospho-L-aspartate <=> L-Aspartate 4-semialdehyde. Reaction R02291 (asd), as in step 2 of module M00016.
(3) L-Aspartate 4-semialdehyde <=> L-Homoserine. L-Homoserine + NAD+ <=> L-Aspartate 4-semialdehyde + NADH + H+ (R01773, EC 1.1.1.3). Catalysed by homoserine dehydrogenase: BP2784. Alternatively: L-Homoserine + NADP+ <=> L-Aspartate 4-semialdehyde + NADPH + H+ (R01775, EC 1.1.1.3). Catalysed by homoserine dehydrogenase: BP2784.
(4) L-Homoserine <=> O-Phospho-L-homoserine. ATP + L-Homoserine <=> ADP + O-Phospho-L-homoserine (R01771, EC 2.7.1.39). Catalysed by homoserine kinase type II: thrB (BP1084).
(5) O-Phospho-L-homoserine <=> L-Threonine. O-Phospho-L-homoserine + H2O <=> L-Threonine + Orthophosphate (R01466, EC 4.2.3.1). Catalysed by threonine synthase: thrC (BP2783).

[Pyrimidine deoxyribonucleotide biosynthesis, UDP => dTTP (module M00938, complete in this genome)]
(1) UDP <=> dUDP. Reaction R02018 (nrdA, nrdB), as in step 7 of module M00053.
(2) dUDP <=> dUTP. Reaction R02331 (ndk), as in step 8 of module M00053.
(3) dUTP <=> dUMP. dUTP + H2O <=> dUMP + Diphosphate (R02100, EC 3.6.1.23). Catalysed by dUTP diphosphatase: dut (BP2578).
(4) dUMP <=> dTMP. dUMP + 5,10-Methylenetetrahydrofolate <=> Dihydrofolate + dTMP (R02101, EC 2.1.1.45). Catalysed by thymidylate synthase: BP3154.
(5) dTMP <=> dTDP. ATP + dTMP <=> ADP + dTDP (R02094, EC 2.7.4.9). Catalysed by dTMP kinase: tmk (BP1847).
(6) dTDP <=> dTTP. ATP + dTDP <=> ADP + dTTP (R02093, EC 2.7.4.6). Catalysed by nucleoside-diphosphate kinase: ndk.

[Guanine ribonucleotide biosynthesis, IMP => GDP,GTP (module M00050, complete in this genome)]
(1) IMP <=> Xanthosine 5'-phosphate. IMP + NAD+ + H2O <=> Xanthosine 5'-phosphate + NADH + H+ (R01130, EC 1.1.1.205). Catalysed by IMP dehydrogenase: guaB (BP2625).
(2) Xanthosine 5'-phosphate <=> GMP. ATP + Xanthosine 5'-phosphate + Ammonia <=> AMP + Diphosphate + GMP (R01230, EC 6.3.5.2). Catalysed by GMP synthase (glutamine-hydrolysing): BP1437, guaA (BP2624). Alternatively: ATP + Xanthosine 5'-phosphate + L-Glutamine + H2O <=> AMP + Diphosphate + GMP + L-Glutamate (R01231, EC 6.3.5.2). Catalysed by GMP synthase (glutamine-hydrolysing): BP1437, guaA.
(3) GMP <=> GDP. ATP + GMP <=> ADP + GDP (R00332, EC 2.7.4.8). Catalysed by guanylate kinase: gmK (BP1578).
(4) GDP <=> GTP. ATP + GDP <=> ADP + GTP (R00330, EC 2.7.4.6). Catalysed by nucleoside-diphosphate kinase: ndk.

[Pyrimidine ribonucleotide biosynthesis, UMP => UDP/UTP,CDP/CTP (module M00052, complete in this genome)]
(1) UMP <=> UDP. ATP + UMP <=> ADP + UDP (R00158, EC 2.7.4.22). Catalysed by uridylate kinase: pyrH (BP1421).
(2) UDP <=> UTP. ATP + UDP <=> ADP + UTP (R00156, EC 2.7.4.6). Catalysed by nucleoside-diphosphate kinase: ndk.
(3) UTP <=> CTP. ATP + UTP + Ammonia <=> ADP + Orthophosphate + CTP (R00571, EC 6.3.4.2). Catalysed by CTP synthase: pyrG (BP2389). Alternatively: ATP + UTP + L-Glutamine + H2O <=> ADP + Orthophosphate + CTP + L-Glutamate (R00573, EC 6.3.4.2). Catalysed by CTP synthase: pyrG.
(4) CTP <=> CDP. ATP + CDP <=> ADP + CTP (R00570, EC 2.7.4.6). Catalysed by nucleoside-diphosphate kinase: ndk.

[ADP-LDmanHep biosynthesis, sedoheptulose-7P => ADP-LDmanHep (module M00064, complete in this genome)]
(1) Sedoheptulose 7-phosphate <=> D-glycero-beta-D-manno-Heptose 7-phosphate (R05645, EC 5.3.1.28). Catalysed by D-sedoheptulose 7-phosphate isomerase: BP0388.
(2) D-glycero-beta-D-manno-Heptose 7-phosphate <=> D-glycero-beta-D-manno-Heptose 1,7-bisphosphate. ATP + D-glycero-beta-D-manno-Heptose 7-phosphate <=> ADP + D-glycero-beta-D-manno-Heptose 1,7-bisphosphate (R05646, EC 2.7.1.167). Catalysed by D-glycero-beta-D-manno-heptose-7-phosphate kinase: rfaE (BP0954).
(3) D-glycero-beta-D-manno-Heptose 1,7-bisphosphate <=> D-glycero-beta-D-manno-Heptose 1-phosphate. D-glycero-beta-D-manno-Heptose 1,7-bisphosphate + H2O <=> D-glycero-beta-D-manno-Heptose 1-phosphate + Orthophosphate (R05647, EC 3.1.3.82). Catalysed by D-glycero-D-manno-heptose 1,7-bisphosphate phosphatase: BP0035.
(4) D-glycero-beta-D-manno-Heptose 1-phosphate <=> ADP-D-glycero-beta-D-manno-heptose. ATP + D-glycero-beta-D-manno-Heptose 1-phosphate <=> Diphosphate + ADP-D-glycero-beta-D-manno-heptose (R05644, EC 2.7.7.70). Catalysed by D-glycero-beta-D-manno-heptose 1-phosphate adenylyltransferase: BP3602.
(5) ADP-D-glycero-beta-D-manno-heptose <=> ADP-L-glycero-beta-D-manno-heptose (R05176, EC 5.1.3.20). Catalysed by ADP-L-glycero-D-manno-heptose 6-epimerase: rfaD (BP0955).

[Tyrosine degradation, tyrosine => homogentisate (module M00044, complete in this genome)]
(1) L-Tyrosine <=> 3-(4-Hydroxyphenyl)pyruvate. L-Tyrosine + 2-Oxoglutarate <=> 3-(4-Hydroxyphenyl)pyruvate + L-Glutamate (R00734, EC 2.6.1.1, 2.6.1.57, 2.6.1.9). Catalysed by aspartate aminotransferase: aspC (BP1185); histidinol-phosphate aminotransferase: his1, hisC; aromatic-amino-acid transaminase: tyrB (BP1795), tyrB (BP2858).
(2) 3-(4-Hydroxyphenyl)pyruvate <=> Homogentisate. 3-(4-Hydroxyphenyl)pyruvate + Oxygen <=> Homogentisate + CO2 (R02521, EC 1.13.11.27). Catalysed by 4-hydroxyphenylpyruvate dioxygenase: bllY (BP3040).
(3) Homogentisate <=> 4-Maleylacetoacetate. Homogentisate + Oxygen <=> 4-Maleylacetoacetate (R02519, EC 1.13.11.5). Catalysed by homogentisate 1,2-dioxygenase: hmgA (BP3134).
(4) 4-Maleylacetoacetate <=> 4-Fumarylacetoacetate (R03181, EC 5.2.1.2). Catalysed by maleylacetoacetate isomerase: BP1238.
(5) 4-Fumarylacetoacetate <=> Acetoacetate + Fumarate. Acetoacetate + Fumarate <=> 4-Fumarylacetoacetate + H2O (R01364, EC 3.7.1.2). Catalysed by fumarylacetoacetase: fahA (BP3135).

[Pantothenate biosynthesis, valine/L-aspartate => pantothenate (module M00119, complete in this genome)]
(1) L-Valine <=> 3-Methyl-2-oxobutanoic acid. Reaction R01214 (ilvE, BP3571), as in step 5 of module M00019.
(2) 3-Methyl-2-oxobutanoic acid <=> 2-Dehydropantoate. 5,10-Methylenetetrahydrofolate + 3-Methyl-2-oxobutanoic acid + H2O <=> Tetrahydrofolate + 2-Dehydropantoate (R01226, EC 2.1.2.11). Catalysed by 3-methyl-2-oxobutanoate hydroxymethyltransferase: panB (BP2850).
(3) 2-Dehydropantoate <=> (R)-Pantoate. (R)-Pantoate + NADP+ <=> 2-Dehydropantoate + NADPH + H+ (R02472, EC 1.1.1.169). Catalysed by 2-dehydropantoate 2-reductase: BP1360.
(4) New starting compound: L-Aspartate <=> beta-Alanine. L-Aspartate <=> beta-Alanine + CO2 (R00489, EC 4.1.1.11). Catalysed by aspartate 1-decarboxylase: panD (BP1816).
(5) (R)-Pantoate + beta-Alanine <=> Pantothenate. ATP + (R)-Pantoate + beta-Alanine <=> AMP + Diphosphate + Pantothenate (R02473, EC 6.3.2.1). Catalysed by pantoate--beta-alanine ligase: panC (BP3821).

[Pentose phosphate pathway, non-oxidative phase, fructose-6P => ribose-5P (module M00007, complete in this genome)]
(1) D-Fructose 6-phosphate + D-Glyceraldehyde 3-phosphate <=> D-Erythrose 4-phosphate + D-Xylulose 5-phosphate (R01067, EC 2.2.1.1). Catalysed by transketolase: tktA (BP0999).
(2) D-Erythrose 4-phosphate + D-Fructose 6-phosphate <=> Sedoheptulose 7-phosphate + D-Glyceraldehyde 3-phosphate. Sedoheptulose 7-phosphate + D-Glyceraldehyde 3-phosphate <=> D-Erythrose 4-phosphate + D-Fructose 6-phosphate (R08575, EC 2.2.1.2). Catalysed by transaldolase: talB (BP1451).
(3) Sedoheptulose 7-phosphate + D-Glyceraldehyde 3-phosphate <=> D-Ribose 5-phosphate + D-Xylulose 5-phosphate (R01641, EC 2.2.1.1). Catalysed by transketolase: tktA.
(4) D-Xylulose 5-phosphate <=> D-Ribulose 5-phosphate. D-Ribulose 5-phosphate <=> D-Xylulose 5-phosphate (R01529, EC 5.1.3.1). Catalysed by ribulose-phosphate 3-epimerase: rpe (BP3266).
(5) D-Ribulose 5-phosphate <=> D-Ribose 5-phosphate. D-Ribose 5-phosphate <=> D-Ribulose 5-phosphate (R01056, EC 5.3.1.6). Catalysed by ribose 5-phosphate isomerase A: rpiA (BP2339).

[Coenzyme A biosynthesis, pantothenate => CoA (module M00120, complete in this genome)]
(1) Pantothenate <=> D-4'-Phosphopantothenate. ATP + Pantothenate <=> ADP + D-4'-Phosphopantothenate (R03018, EC 2.7.1.33). Catalysed by type III pantothenate kinase: baf (BP0097).
(2) D-4'-Phosphopantothenate <=> (R)-4'-Phosphopantothenoyl-L-cysteine. CTP + D-4'-Phosphopantothenate + L-Cysteine <=> CMP + Diphosphate + (R)-4'-Phosphopantothenoyl-L-cysteine (R04231, EC 6.3.2.5). Catalysed by phosphopantothenoylcysteine decarboxylase / phosphopantothenate---cysteine ligase: dfp (BP1751).
(3) (R)-4'-Phosphopantothenoyl-L-cysteine <=> Pantetheine 4'-phosphate. (R)-4'-Phosphopantothenoyl-L-cysteine <=> Pantetheine 4'-phosphate + CO2 (R03269, EC 4.1.1.36). Catalysed by phosphopantothenoylcysteine decarboxylase / phosphopantothenate---cysteine ligase: dfp.
(4) Pantetheine 4'-phosphate <=> Dephospho-CoA. ATP + Pantetheine 4'-phosphate <=> Diphosphate + Dephospho-CoA (R03035, EC 2.7.7.3). Catalysed by pantetheine-phosphate adenylyltransferase: coaD (BP3471).
(5) Dephospho-CoA <=> CoA. ATP + Dephospho-CoA <=> ADP + CoA (R00130, EC 2.7.1.24). Catalysed by dephospho-CoA kinase: coaE (BP3817).

[Biotin biosynthesis, pimeloyl-ACP/CoA => biotin (module M00123, complete in this genome)]
(1) Pimeloyl-[acyl-carrier protein] <=> 8-Amino-7-oxononanoate. Pimeloyl-[acyl-carrier protein] + L-Alanine <=> 8-Amino-7-oxononanoate + Acyl-carrier protein + CO2 (R10124, EC 2.3.1.47). Catalysed by 8-amino-7-oxononanoate synthase: BP2164.
